Lysine biosynthesis in an organism or community that the file does not name
Subsystem of SRR9205562.asm1 (Gibbons-Lab/2021_microbiome_course_data), a genome-scale metabolic model of an organism or community that the file does not name. It holds 5 reactions and 5 genes.
The model file names no subsystems; reactions are grouped by the subsystem or pathway that their identifiers have in BiGG, VMH, KEGG or MetaCyc, so a group may be only a fragment of its pathway.

1. Dihydrodipicolinate reductase (NADH) reversible (DHDPRx_r), EC 1.3.1.26
   2,3-Dihydrodipicolinate + H+ + NADH → NAD+ + 2,3,4,5-Tetrahydrodipicolinate  (cytosol)
   Genes: k141_75_53

2. L-2,3,4,5-tetrahydrodipicolinate N2-acetyltransferase (THPAT), EC 2.3.1.-, 2.3.1.89
   Acetyl-CoA + H2O + 2,3,4,5-Tetrahydrodipicolinate ⇌ CoA + N-Acetyl-L-2-amino-6-oxopimelate  (cytosol)
   Genes: k141_31_59 or k141_87_75

3. E N-acetyl-L,L-diaminopimelate aminotransferase (ADAPAT), EC 2.6.1.-
   L-Glutamate + N-Acetyl-L-2-amino-6-oxopimelate ⇌ 2-Oxoglutarate + N6-Acetyl-LL-2,6-diaminoheptanedioate  (cytosol)
   Genes: k141_93_411

4. AACT
   Acetyl-CoA + 2-Oxoglutarate + H2O + 2 H+ ⇌ CoA + 2 Hydroxybutane 1 2 4 tricarboxylate C7H7O7  (cytosol)
   Genes: k141_88_2

5. HICITD
   Homoisocitrate C7H7O7 + NAD+ ⇌ 2 Oxoadipate + CO2 + 3 H+ + NADH  (cytosol)
   Genes: k141_88_2

Genes: k141_88_2, k141_93_411, k141_75_53, k141_31_59, k141_87_75